# Cysteine and methionine metabolism - Rhizobium sp. BT03
KEGG pathway rhiz00270
Organism: Rhizobium sp. BT03 (Prokaryotes > Bacteria > Alphaproteobacteria > Rhizobium)
The steps and any description are KEGG's general ones. This genome's genes are matched to them by orthology.
Only part of this genome's gene assignments is listed here.
Class: Metabolism > Amino acid metabolism

[Methionine degradation (module M00035, partly present)]
(1) L-Methionine => S-Adenosyl-L-methionine. Orthophosphate + Diphosphate + S-Adenosyl-L-methionine <=> ATP + L-Methionine + H2O (R00177, EC 2.5.1.6). Catalysed by S-adenosylmethionine synthetase: metK (QMO80_002205).
(2) S-Adenosyl-L-methionine => S-Adenosyl-L-homocysteine. S-Adenosyl-L-methionine + DNA cytosine <=> S-Adenosyl-L-homocysteine + 5-Methylcytosine in DNA (R04858, EC 2.1.1.37). Catalysed by DNA (cytosine-5)-methyltransferase 1: dcm (QMO80_006562).
(3) S-Adenosyl-L-homocysteine => L-Homocysteine. S-Adenosyl-L-homocysteine + H2O <=> Adenosine + L-Homocysteine (R00192, EC 3.13.2.1). Catalysed by adenosylhomocysteinase: QMO80_001772, ahcY (QMO80_002610).
(4) L-Serine + L-Homocysteine => L-Cystathionine. Reaction R01290.

[Further reactions]
5'-Methylthioadenosine => 5-Methylthio-D-ribose. 5'-Methylthioadenosine + H2O <=> Adenine + 5-Methylthio-D-ribose (R01401, EC 3.2.2.9). Catalysed by adenosylhomocysteine nucleosidase: QMO80_002280.
5'-Methylthioadenosine => S-Methyl-5-thio-D-ribose 1-phosphate. 5'-Methylthioadenosine + Orthophosphate <=> Adenine + S-Methyl-5-thio-D-ribose 1-phosphate (R01402, EC 2.4.2.28). Catalysed by purine-nucleoside/S-methyl-5'-thioadenosine phosphorylase / adenosine deaminase: pgeF (QMO80_003872).
4-Methylthio-2-oxobutanoic acid => L-Methionine. 4-Methylthio-2-oxobutanoic acid + L-Glutamate <=> L-Methionine + 2-Oxoglutarate (R07396, EC 2.6.1.57). Catalysed by aromatic-amino-acid transaminase: QMO80_004568.
L-Aspartate => 4-Phospho-L-aspartate. ATP + L-Aspartate <=> ADP + 4-Phospho-L-aspartate (R00480, EC 2.7.2.4). Catalysed by aspartate kinase: QMO80_003112.
L-Homoserine <=> O-Succinyl-L-homoserine. Succinyl-CoA + L-Homoserine <=> CoA + O-Succinyl-L-homoserine (R01777, EC 2.3.1.46). Catalysed by homoserine O-succinyltransferase/O-acetyltransferase: metA (QMO80_002770).
L-Homocysteine => L-Methionine. 5-Methyltetrahydrofolate + L-Homocysteine <=> Tetrahydrofolate + L-Methionine (R00946, EC 2.1.1.13). Catalysed by 5-methyltetrahydrofolate--homocysteine methyltransferase: metH (QMO80_003982).
S-Adenosyl-L-homocysteine => S-Ribosyl-L-homocysteine. S-Adenosyl-L-homocysteine + H2O <=> S-Ribosyl-L-homocysteine + Adenine (R00194, EC 3.2.2.9). Catalysed by adenosylhomocysteine nucleosidase: QMO80_002280.
L-Serine <=> O-Acetyl-L-serine. L-Serine + Acetyl-CoA <=> O-Acetyl-L-serine + CoA (R00586, EC 2.3.1.30). Catalysed by serine O-acetyltransferase: cysE (QMO80_000642), cysE (QMO80_003239).
S-Adenosyl-L-methionine => N-Acyl-L-homoserine lactone + 5'-Methylthioadenosine. Acyl-[acyl-carrier protein] + S-Adenosyl-L-methionine <=> Acyl-carrier protein + 5'-Methylthioadenosine + N-Acyl-L-homoserine lactone (R08940, EC 2.3.1.184). Catalysed by acyl homoserine lactone synthase: QMO80_003964; acyl homoserine lactone synthase: QMO80_004899.
L-Homoserine => O-Acetyl-L-homoserine. Acetyl-CoA + L-Homoserine <=> CoA + O-Acetyl-L-homoserine (R01776, EC 2.3.1.31). Catalysed by homoserine O-succinyltransferase/O-acetyltransferase: metA.
O-Succinyl-L-homoserine => L-Homocysteine. O-Succinyl-L-homoserine + Hydrogen sulfide <=> L-Homocysteine + Succinate (R01288, EC 2.5.1.-). Catalysed by O-succinylhomoserine sulfhydrylase: QMO80_002042.
Mercaptopyruvate => Pyruvate. Mercaptopyruvate + Thioredoxin <=> Hydrogen sulfide + Pyruvate + Thioredoxin disulfide (R03105, EC 2.8.1.2). Catalysed by thiosulfate/3-mercaptopyruvate sulfurtransferase: sseA (QMO80_000793).
3-Phosphonooxypyruvate <=> 3-Phospho-D-glycerate. 3-Phospho-D-glycerate + NAD+ <=> 3-Phosphonooxypyruvate + NADH + H+ (R01513, EC 1.1.1.95). Catalysed by D-3-phosphoglycerate dehydrogenase / 2-oxoglutarate reductase: QMO80_000346.
(2R)-3-Sulfolactate <=> 3-Sulfopyruvate. (2R)-3-Sulfolactate + NAD+ <=> 3-Sulfopyruvate + NADH + H+ (R07136, EC 1.1.1.37). Catalysed by malate dehydrogenase: mdh (QMO80_002907).

[Modules complete in this genome]
Cysteine biosynthesis, serine => cysteine (M00021)
